Pathway: Base excision repair - Halobacterium sp. NMX12-1
KEGG pathway hanx03410
Organism: Halobacterium sp. NMX12-1 (Prokaryotes > Archaea > Methanobacteriota > Halobacterium)
Projected from a reference pathway through KEGG orthologs, so not all of it need apply to this organism.
Only part of this genome's gene assignments is listed here.
Class: Genetic Information Processing > Replication and repair

[Genes]
* ABSL23_06775: deoxyribonuclease IV [K01151; EC 3.1.21.2]
* ligA (ABSL23_04320): DNA ligase (NAD+) [K01972; EC 6.5.1.2]
* fen (ABSL23_11550): flap endonuclease-1 [K04799; EC 3.1.-.-]
* ligA (ABSL23_10120): DNA ligase 1 [K10747; EC 6.5.1.1, 6.5.1.6, 6.5.1.7]
* nth (ABSL23_07750): endonuclease III [K10773; EC 3.2.2.-, 4.2.99.18]
* nth (ABSL23_08630): endonuclease III [K10773; EC 3.2.2.-, 4.2.99.18]
* ABSL23_02835: uracil-DNA glycosylase [K21929; EC 3.2.2.27]
